A KEGG organism pathway
Organism: Mycobacterium tuberculosis RGTB423 (Prokaryotes > Bacteria > Actinomycetota > Mycobacterium)
Projected from a reference pathway through KEGG orthologs, so not all of it need apply to this organism.
Only part of this genome's gene assignments is listed here. (part 2 of 3)

## Reaction sequence 18
(3) Phenylpyruvate <=> L-Phenylalanine. L-Phenylalanine + 2-Oxoglutarate <=> Phenylpyruvate + L-Glutamate (R00694, EC 2.6.1.9). Catalysed by histidinol-phosphate aminotransferase: MRGA423_09980, MRGA423_13885, MRGA423_23770.

## Reaction sequence 19 (genes listed for only part of it)
(1) D-Glucose 1-phosphate <=> ADP-glucose. ATP + D-Glucose 1-phosphate <=> Diphosphate + ADP-glucose (R00948, EC 2.7.7.27). Catalysed by glucose-1-phosphate adenylyltransferase: glgC (MRGA423_07560).
(2) ADP-glucose <=> Amylose. Reaction R02421.
(3) Amylose <=> Starch (R02110, EC 2.4.1.18). Catalysed by 1,4-alpha-glucan branching enzyme: MRGA423_08320.
(4) Starch <=> Maltodextrin. Reaction R11261.
(5) Maltodextrin <=> 1-alpha-D-[(1->4)-alpha-D-Glucosyl](n-1)-alpha-D-glucopyranoside. Reaction R01824.
(6) 1-alpha-D-[(1->4)-alpha-D-Glucosyl](n-1)-alpha-D-glucopyranoside <=> alpha,alpha-Trehalose. 1-alpha-D-[(1->4)-alpha-D-Glucosyl](n-1)-alpha-D-glucopyranoside + H2O <=> alpha,alpha-Trehalose + Maltodextrin (R11256, EC 3.2.1.141). Catalysed by maltooligosyltrehalose trehalohydrolase: MRGA423_09765.

## Further reactions
  Obtusifoliol <=> 4alpha-Methyl-5alpha-ergosta-8,14,24(28)-trien-3beta-ol. Obtusifoliol + 3 [Reduced NADPH---hemoprotein reductase] + 3 Oxygen <=> 4alpha-Methyl-5alpha-ergosta-8,14,24(28)-trien-3beta-ol + Formate + 3 [Oxidized NADPH---hemoprotein reductase] + 4 H2O (R05731, EC 1.14.14.154). Catalysed by sterol 14alpha-demethylase: MRGA423_04780.
  Lanosterol <=> 4,4-Dimethyl-5alpha-cholesta-8,14,24-trien-3beta-ol. Lanosterol + 3 [Reduced NADPH---hemoprotein reductase] + 3 Oxygen <=> 4,4-Dimethyl-5alpha-cholesta-8,14,24-trien-3beta-ol + Formate + 3 [Oxidized NADPH---hemoprotein reductase] + 4 H2O (R05640, EC 1.14.14.154). Catalysed by sterol 14alpha-demethylase: MRGA423_04780.
  3-Oxo-OPC8-CoA <=> OPC6-CoA. OPC6-CoA + Acetyl-CoA <=> CoA + 3-Oxo-OPC8-CoA (R07891, EC 2.3.1.16). Catalysed by acetyl-CoA acyltransferase: MRGA423_22415, MRGA423_22475, MRGA423_17300.
  3-Oxo-OPC6-CoA <=> OPC4-CoA. OPC4-CoA + Acetyl-CoA <=> CoA + 3-Oxo-OPC6-CoA (R07895, EC 2.3.1.16). Catalysed by acetyl-CoA acyltransferase: MRGA423_22415, MRGA423_22475, MRGA423_17300.
  3-Oxo-OPC4-CoA <=> (+)-7-Isojasmonic acid CoA. (+)-7-Isojasmonic acid CoA + Acetyl-CoA <=> CoA + 3-Oxo-OPC4-CoA (R07899, EC 2.3.1.16). Catalysed by acetyl-CoA acyltransferase: MRGA423_22415, MRGA423_22475, MRGA423_17300.
  Geranylgeranyl diphosphate <=> Prephytoene diphosphate. 2 Geranylgeranyl diphosphate <=> Diphosphate + Prephytoene diphosphate (R02065, EC 2.5.1.32). Catalysed by 15-cis-phytoene synthase: MRGA423_21410.
  Prephytoene diphosphate <=> 15-cis-Phytoene. Prephytoene diphosphate <=> Diphosphate + 15-cis-Phytoene (R04218, EC 2.5.1.32). Catalysed by 15-cis-phytoene synthase: MRGA423_21410.
  Acetyl-CoA <=> Acetoacetyl-CoA. 2 Acetyl-CoA <=> CoA + Acetoacetyl-CoA (R00238, EC 2.3.1.16, 2.3.1.9). Catalysed by acetyl-CoA C-acetyltransferase: MRGA423_01565, MRGA423_05385, MRGA423_06710, MRGA423_08290, MRGA423_22235, MRGA423_22415, MRGA423_22475; acetyl-CoA acyltransferase: MRGA423_22415, MRGA423_22475, MRGA423_17300.
  Glycolate + Oxygen <=> Glyoxylate + Hydrogen peroxide (R00475, EC 1.1.3.15). Catalysed by glycolate dehydrogenase FAD-linked subunit: MRGA423_07855, MRGA423_14170.
  Glycine <=> L-Serine. 5,10-Methylenetetrahydrofolate + Glycine + H2O <=> Tetrahydrofolate + L-Serine (R00945, EC 2.1.2.1). Catalysed by glycine hydroxymethyltransferase: glyA (MRGA423_00445), glyA (MRGA423_06845).
  Glycine <=> Ammonia. Glycine + Tetrahydrofolate + NAD+ <=> 5,10-Methylenetetrahydrofolate + Ammonia + CO2 + NADH + H+ (R01221, EC 1.4.1.27). Catalysed by glycine cleavage system T protein (aminomethyltransferase): gcvT (MRGA423_13750); glycine cleavage system H protein: MRGA423_11420.
  Chorismate <=> 4-Hydroxybenzoate. 4-Hydroxybenzoate + Pyruvate <=> Chorismate (R01302, EC 4.1.3.40). Catalysed by chorismate lyase: MRGA423_18320.
  2-Methoxy-6-all-trans-polyprenyl-1,4-benzoquinol <=> 5-Methoxy-2-methyl-3-(all-trans-polyprenyl)benzene-1,4-diol. S-Adenosyl-L-methionine + 2-Methoxy-6-all-trans-polyprenyl-1,4-benzoquinol <=> S-Adenosyl-L-homocysteine + 5-Methoxy-2-methyl-3-(all-trans-polyprenyl)benzene-1,4-diol (R09737, EC 2.1.1.201). Catalysed by demethylmenaquinone methyltransferase / 2-methoxy-6-polyprenyl-1,4-benzoquinol methylase: ubiE.
  D-Fructose 6-phosphate <=> D-Mannose 6-phosphate. D-Mannose 6-phosphate <=> D-Fructose 6-phosphate (R00772, EC 5.3.1.8). Catalysed by mannose-6-phosphate isomerase: MRGA423_20405.
  D-Mannose 6-phosphate <=> D-Mannose 1-phosphate (R01818, EC 5.4.2.8). Catalysed by phosphomannomutase: manB (MRGA423_20415), MRGA423_20780.
  D-Mannose 1-phosphate <=> GDP-mannose. GTP + D-Mannose 1-phosphate <=> Diphosphate + GDP-mannose (R00885, EC 2.7.7.13). Catalysed by mannose-1-phosphate guanylyltransferase: MRGA423_20460.
  Uroporphyrinogen III <=> Precorrin 2. 2 S-Adenosyl-L-methionine + Uroporphyrinogen III <=> 2 S-Adenosyl-L-homocysteine + Precorrin 2 (R03194, EC 2.1.1.107). Catalysed by uroporphyrin-III C-methyltransferase / precorrin-2 dehydrogenase / sirohydrochlorin ferrochelatase: MRGA423_17630; uroporphyrin-III C-methyltransferase: MRGA423_03210.
  Precorrin 2 <=> Sirohydrochlorin. Precorrin 2 + NAD+ <=> Sirohydrochlorin + NADH + H+ (R03947, EC 1.3.1.76). Catalysed by uroporphyrin-III C-methyltransferase / precorrin-2 dehydrogenase / sirohydrochlorin ferrochelatase: MRGA423_17630.
  Sirohydrochlorin <=> Siroheme. Siroheme + 2 H+ <=> Fe2+ + Sirohydrochlorin (R02864, EC 4.99.1.4). Catalysed by uroporphyrin-III C-methyltransferase / precorrin-2 dehydrogenase / sirohydrochlorin ferrochelatase: MRGA423_17630.
  L-Methionine <=> S-Adenosyl-L-methionine. Orthophosphate + Diphosphate + S-Adenosyl-L-methionine <=> ATP + L-Methionine + H2O (R00177, EC 2.5.1.6). Catalysed by S-adenosylmethionine synthetase: MRGA423_08720.
  L-4-Hydroxyphenylglycine + L-Arginine + L-Serine <=> Nocardicin G. 5 ATP + 3 L-4-Hydroxyphenylglycine + L-Arginine + L-Serine + H2O <=> 5 AMP + 5 Diphosphate + Nocardicin G + L-4-Hydroxyphenylglycyl-L-arginine (R10880). Catalysed by MbtH protein: MRGA423_14780.
  Chorismate <=> Anthranilate. Chorismate + Ammonia <=> Anthranilate + Pyruvate + H2O (R00985, EC 4.1.3.27). Catalysed by anthranilate synthase component I: MRGA423_10025.
  Chorismate <=> Anthranilate. Chorismate + L-Glutamine <=> Anthranilate + Pyruvate + L-Glutamate (R00986, EC 4.1.3.27). Catalysed by anthranilate synthase component I: MRGA423_10025.
  N-(5-Phospho-D-ribosyl)anthranilate <=> 1-(2-Carboxyphenylamino)-1-deoxy-D-ribulose 5-phosphate (R03509, EC 5.3.1.24). Catalysed by phosphoribosyl isomerase A: MRGA423_09995.
  1-(2-Carboxyphenylamino)-1-deoxy-D-ribulose 5-phosphate <=> Indoleglycerol phosphate. 1-(2-Carboxyphenylamino)-1-deoxy-D-ribulose 5-phosphate <=> Indoleglycerol phosphate + CO2 + H2O (R03508, EC 4.1.1.48). Catalysed by indole-3-glycerol phosphate synthase: trpC (MRGA423_10035).
  Fe-coproporphyrin III <=> Heme. Fe-coproporphyrin III + 2 Hydrogen peroxide <=> Heme + 2 CO2 + 4 H2O (R11522, EC 1.3.98.5). Catalysed by hydrogen peroxide-dependent heme synthase: MRGA423_16640.
  L-Arogenate <=> L-Phenylalanine. L-Arogenate <=> L-Phenylalanine + H2O + CO2 (R00691, EC 4.2.1.51). Catalysed by prephenate dehydratase: MRGA423_24235.
  Lanosterol <=> 4,4-Dimethyl-5alpha-cholesta-8,14,24-trien-3beta-ol. Lanosterol + 6 Reduced ferredoxin + 6 H+ + 3 Oxygen <=> 4,4-Dimethyl-5alpha-cholesta-8,14,24-trien-3beta-ol + Formate + 6 Oxidized ferredoxin + 4 H2O (R12323, EC 1.14.15.36). Catalysed by sterol 14alpha-demethylase: MRGA423_04780.
  Acyl-carrier protein + Malonyl-CoA <=> Malonyl-[acyl-carrier protein]. Malonyl-CoA + Acyl-carrier protein <=> CoA + Malonyl-[acyl-carrier protein] (R01626, EC 2.3.1.39). Catalysed by [acyl-carrier-protein] S-malonyltransferase: MRGA423_04045, MRGA423_13970.
  Links Long-chain acyl-[acyl-carrier protein] + Malonyl-[acyl-carrier protein] and Acyl-carrier protein + Long-chain 3-oxoacyl-[acyl-carrier protein]. Long-chain acyl-[acyl-carrier protein] + Malonyl-[acyl-carrier protein] <=> Long-chain 3-oxoacyl-[acyl-carrier protein] + CO2 + Acyl-carrier protein (R13258, EC 2.3.1.293). Catalysed by meromycolic acid 3-oxoacyl-[acyl-carrier protein] synthase I: MRGA423_13980.
  Links Very-long-chain acyl-[acyl-carrier protein] + Malonyl-[acyl-carrier protein] and Acyl-carrier protein + Very-long-chain 3-oxoacyl-[acyl-carrier protein]. Very-long-chain acyl-[acyl-carrier protein] + Malonyl-[acyl-carrier protein] <=> Very-long-chain 3-oxoacyl-[acyl-carrier protein] + CO2 + Acyl-carrier protein (R13262, EC 2.3.1.293). Catalysed by meromycolic acid 3-oxoacyl-[acyl-carrier protein] synthase I: MRGA423_13980.
  Ultra-long-chain mono-unsaturated acyl-[acyl-carrier protein] + Malonyl-[acyl-carrier protein] <=> Ultra-long-chain mono-unsaturated 3-oxo-fatty acyl-[acyl-carrier protein]. Ultra-long-chain mono-unsaturated acyl-[acyl-carrier protein] + Malonyl-[acyl-carrier protein] <=> Ultra-long-chain mono-unsaturated 3-oxo-fatty acyl-[acyl-carrier protein] + CO2 + Acyl-carrier protein (R13266, EC 2.3.1.293). Catalysed by meromycolic acid 3-oxoacyl-[acyl-carrier protein] synthase I: MRGA423_13980.
  Ultra-long-chain mono-unsaturated 3-oxo-fatty acyl-[acyl-carrier protein] <=> Ultra-long-chain mono-unsaturated (3R)-3-hydroxyacyl-[acyl-carrier protein]. Ultra-long-chain mono-unsaturated (3R)-3-hydroxyacyl-[acyl-carrier protein] + NADP+ <=> Ultra-long-chain mono-unsaturated 3-oxo-fatty acyl-[acyl-carrier protein] + NADPH + H+ (R13267, EC 1.1.1.-). Catalysed by meromycolic acid 3-oxoacyl-[acyl-carrier protein] reductase: MRGA423_09310.
  Ultra-long-chain mono-unsaturated (3R)-3-hydroxyacyl-[acyl-carrier protein] <=> Ultra-long-chain mono-unsaturated trans-2-enoyl-[acyl-carrier protein]. Ultra-long-chain mono-unsaturated (3R)-3-hydroxyacyl-[acyl-carrier protein] <=> Ultra-long-chain mono-unsaturated trans-2-enoyl-[acyl-carrier protein] + H2O (R13268, EC 4.2.1.-). Catalysed by meromycolic acid (3R)-3-hydroxyacyl-[acyl-carrier protein] dehydratase HadA: MRGA423_03965; meromycolic acid (3R)-3-hydroxyacyl-[acyl-carrier protein] dehydratase HadB: MRGA423_03970.
  Ultra-long-chain mono-unsaturated trans-2-enoyl-[acyl-carrier protein] <=> Ultra-long-chain mono-unsaturated acyl-[acyl-carrier protein]. Ultra-long-chain mono-unsaturated acyl-[acyl-carrier protein] + NAD+ <=> Ultra-long-chain mono-unsaturated trans-2-enoyl-[acyl-carrier protein] + NADH + H+ (R13269, EC 1.3.1.118). Catalysed by meromycolic acid enoyl-[acyl-carrier protein] reductase: MRGA423_09315.
  Ultra-long-chain di-unsaturated acyl-[acyl-carrier protein] + Malonyl-[acyl-carrier protein] <=> Ultra-long-chain di-unsaturated 3-oxo-fatty acyl-[acyl-carrier protein]. Ultra-long-chain di-unsaturated acyl-[acyl-carrier protein] + Malonyl-[acyl-carrier protein] <=> Ultra-long-chain di-unsaturated 3-oxo-fatty acyl-[acyl-carrier protein] + CO2 + Acyl-carrier protein (R13270, EC 2.3.1.294). Catalysed by meromycolic acid 3-oxoacyl-[acyl-carrier protein] synthase II: MRGA423_13985.
  Ultra-long-chain di-unsaturated 3-oxo-fatty acyl-[acyl-carrier protein] <=> Ultra-long-chain di-unsaturated (3R)-3-hydroxyacyl-[acyl-carrier protein]. Ultra-long-chain di-unsaturated (3R)-3-hydroxyacyl-[acyl-carrier protein] + NADP+ <=> Ultra-long-chain di-unsaturated 3-oxo-fatty acyl-[acyl-carrier protein] + NADPH + H+ (R13271, EC 1.1.1.-). Catalysed by meromycolic acid 3-oxoacyl-[acyl-carrier protein] reductase: MRGA423_09310.
  Ultra-long-chain di-unsaturated (3R)-3-hydroxyacyl-[acyl-carrier protein] <=> Ultra-long-chain di-unsaturated trans-2-enoyl-[acyl-carrier protein]. Ultra-long-chain di-unsaturated (3R)-3-hydroxyacyl-[acyl-carrier protein] <=> Ultra-long-chain di-unsaturated trans-2-enoyl-[acyl-carrier protein] + H2O (R13272, EC 4.2.1.-). Catalysed by meromycolic acid (3R)-3-hydroxyacyl-[acyl-carrier protein] dehydratase HadB: MRGA423_03970.
  Ultra-long-chain di-unsaturated trans-2-enoyl-[acyl-carrier protein] <=> Ultra-long-chain di-unsaturated acyl-[acyl-carrier protein]. Ultra-long-chain di-unsaturated acyl-[acyl-carrier protein] + NAD+ <=> Ultra-long-chain di-unsaturated trans-2-enoyl-[acyl-carrier protein] + NADH + H+ (R13273, EC 1.3.1.118). Catalysed by meromycolic acid enoyl-[acyl-carrier protein] reductase: MRGA423_09315.
  Acetyl-CoA <=> Malonyl-CoA. ATP + Acetyl-CoA + HCO3- <=> ADP + Orthophosphate + Malonyl-CoA (R00742, EC 6.4.1.2). Catalysed by acetyl-CoA carboxylase biotin carboxyl carrier protein: MRGA423_20180; acetyl-CoA/propionyl-CoA/long-chain acyl-CoA carboxylase, biotin carboxylase, biotin carboxyl carrier protein: MRGA423_20595; acetyl-CoA/propionyl-CoA carboxylase carboxyl transferase subunit: MRGA423_13990.
  Acetaldehyde <=> Acetate. Acetaldehyde + NAD+ + H2O <=> Acetate + NADH + H+ (R00710, EC 1.2.1.3). Catalysed by aldehyde dehydrogenase (NAD+): MRGA423_00945, MRGA423_04795.
  Propanoyl-CoA + Acetyl-CoA <=> 2-Methylacetoacetyl-CoA. Propanoyl-CoA + Acetyl-CoA <=> CoA + 2-Methylacetoacetyl-CoA (R00927, EC 2.3.1.16). Catalysed by acetyl-CoA acyltransferase: MRGA423_22415, MRGA423_22475, MRGA423_17300.
  cis-beta-D-Glucosyl-2-hydroxycinnamate <=> cis-2-Hydroxycinnamate. cis-beta-D-Glucosyl-2-hydroxycinnamate + H2O <=> cis-2-Hydroxycinnamate + D-Glucose (R04998, EC 3.2.1.21). Catalysed by beta-glucosidase: MRGA423_01195.
  Malonyl-CoA <=> Dodecanoyl-[acyl-carrier protein]. Malonyl-CoA + Acetyl-CoA <=> Dodecanoyl-[acyl-carrier protein] (R11671). Catalysed by 3-oxoacyl-[acyl-carrier protein] reductase: fabG (MRGA423_01560), MRGA423_22495; [acyl-carrier-protein] S-malonyltransferase: MRGA423_04045, MRGA423_13970.
  Pyruvate <=> Phosphoenolpyruvate. ATP + Pyruvate <=> ADP + Phosphoenolpyruvate (R00200, EC 2.7.1.40). Catalysed by pyruvate kinase: MRGA423_10080.
  Pyruvate <=> Acetyl-CoA. Pyruvate + CoA + NAD+ <=> Acetyl-CoA + CO2 + NADH + H+ (R00209, EC 1.2.1.104). Catalysed by pyruvate dehydrogenase E1 component: aceE (MRGA423_13960).
  Pyruvate <=> Acetyl-CoA. 2 Reduced ferredoxin + Acetyl-CoA + CO2 + 2 H+ <=> 2 Oxidized ferredoxin + Pyruvate + CoA (R01196, EC 1.2.7.11). Catalysed by 2-oxoglutarate/2-oxoacid ferredoxin oxidoreductase subunit beta: MRGA423_15295.
  L-Tyrosine <=> 3-(4-Hydroxyphenyl)pyruvate. L-Tyrosine + 2-Oxoglutarate <=> 3-(4-Hydroxyphenyl)pyruvate + L-Glutamate (R00734, EC 2.6.1.9). Catalysed by histidinol-phosphate aminotransferase: MRGA423_09980, MRGA423_13885, MRGA423_23770.
  Isopentenyl diphosphate + Geranyl diphosphate <=> 2-cis,6-trans-Farnesyl diphosphate. Geranyl diphosphate + Isopentenyl diphosphate <=> 2-cis,6-trans-Farnesyl diphosphate + Diphosphate (R08528, EC 2.5.1.68). Catalysed by short-chain Z-isoprenyl diphosphate synthase: MRGA423_06785.
  2-cis,6-trans-Farnesyl diphosphate <=> trans,octacis-Decaprenyl diphosphate. 2-cis,6-trans-Farnesyl diphosphate + 7 Isopentenyl diphosphate <=> trans,octacis-Decaprenyl diphosphate + 7 Diphosphate (R09244, EC 2.5.1.86). Catalysed by trans,polycis-decaprenyl diphosphate synthase: MRGA423_14675.
  Dimethylallyl diphosphate <=> tRNA containing 6-isopentenyladenosine. Dimethylallyl diphosphate + tRNA adenine <=> Diphosphate + tRNA containing 6-isopentenyladenosine (R01122, EC 2.5.1.75). Catalysed by tRNA dimethylallyltransferase: miaA (MRGA423_16940).
  Dimethylallyl diphosphate <=> 1-Hydroxy-2-methyl-2-butenyl 4-diphosphate. Dimethylallyl diphosphate + 2 Oxidized ferredoxin + H2O <=> 1-Hydroxy-2-methyl-2-butenyl 4-diphosphate + 2 Reduced ferredoxin + 2 H+ (R08210, EC 1.17.7.4). Catalysed by 4-hydroxy-3-methylbut-2-en-1-yl diphosphate reductase: MRGA423_21305.
  2,3-Dihydroxybenzoate <=> Enterochelin. 6 ATP + 3 2,3-Dihydroxybenzoate + 3 L-Serine <=> Enterochelin + 6 AMP + 6 Diphosphate (R07644, EC 6.3.2.14). Catalysed by enterobactin synthetase component D / holo-[acyl-carrier protein] synthase: MRGA423_17330.
  L-Valine <=> 3-Methyl-2-oxobutanoic acid. L-Valine + Pyruvate <=> 3-Methyl-2-oxobutanoic acid + L-Alanine (R01215, EC 2.6.1.66). Catalysed by alanine-synthesizing transaminase: MRGA423_02120.
  2-Oxoglutarate <=> Succinyl-CoA. 2 Reduced ferredoxin + Succinyl-CoA + CO2 + 2 H+ <=> 2 Oxidized ferredoxin + 2-Oxoglutarate + CoA (R01197, EC 1.2.7.11, 1.2.7.3). Catalysed by 2-oxoglutarate/2-oxoacid ferredoxin oxidoreductase subunit beta: MRGA423_15295.
  2-Oxoglutarate <=> Succinyl-CoA. 2-Oxoglutarate + CoA + NAD+ <=> Succinyl-CoA + CO2 + NADH + H+ (R08549, EC 1.2.1.105). Catalysed by multifunctional 2-oxoglutarate metabolism enzyme: kgd (MRGA423_07780).
  L-Glutamate <=> 2-Oxoglutarate. 2 L-Glutamate + NADP+ <=> L-Glutamine + 2-Oxoglutarate + NADPH + H+ (R00114, EC 1.4.1.13). Catalysed by glutamate synthase (NADPH) large chain: MRGA423_24360.
  L-Glutamate <=> L-Glutamyl 5-phosphate. ATP + L-Glutamate <=> ADP + L-Glutamyl 5-phosphate (R00239, EC 2.7.2.11). Catalysed by glutamate 5-kinase: MRGA423_15205.
  L-Glutamate <=> N-Acetyl-L-glutamate. Acetyl-CoA + L-Glutamate <=> CoA + N-Acetyl-L-glutamate (R00259, EC 2.3.1.1). Catalysed by amino-acid N-acetyltransferase: MRGA423_17060; glutamate N-acetyltransferase / amino-acid N-acetyltransferase: argJ (MRGA423_10335); N-acetylglutamate synthase: MRGA423_02700.
  N-Acetyl-L-glutamate <=> N-Acetyl-L-glutamate 5-phosphate. ATP + N-Acetyl-L-glutamate <=> ADP + N-Acetyl-L-glutamate 5-phosphate (R02649, EC 2.7.2.8). Catalysed by acetylglutamate kinase: MRGA423_10340.
  Uroporphyrinogen I <=> Coproporphyrinogen I. Uroporphyrinogen I <=> Coproporphyrinogen I + 4 CO2 (R04972, EC 4.1.1.37). Catalysed by uroporphyrinogen decarboxylase: hemE.
  Coproporphyrinogen III <=> Coproporphyrin III. Coproporphyrinogen III + 3 Oxygen <=> Coproporphyrin III + 3 Hydrogen peroxide (R04178, EC 1.3.3.15). Catalysed by protoporphyrinogen/coproporphyrinogen III oxidase: MRGA423_16645.
  Protoporphyrin <=> Magnesium protoporphyrin. ATP + Protoporphyrin + Magnesium cation + H2O <=> ADP + Orthophosphate + Magnesium protoporphyrin + 2 H+ (R03877, EC 6.6.1.1). Catalysed by magnesium chelatase subunit I: MRGA423_06000.
  Heme <=> Heme O. Heme + H2O + trans,trans-Farnesyl diphosphate <=> Heme O + Diphosphate (R07411, EC 2.5.1.141). Catalysed by heme o synthase: MRGA423_09115.
  Heme O <=> Heme A. Heme O + H2O + 2 Acceptor <=> Heme A + 2 Reduced acceptor (R07412, EC 1.17.99.9). Catalysed by heme a synthase: MRGA423_09145.
  3-Phospho-D-glycerate <=> 3-Phospho-D-glyceroyl phosphate. ATP + 3-Phospho-D-glycerate <=> ADP + 3-Phospho-D-glyceroyl phosphate (R01512, EC 2.7.2.3). Catalysed by phosphoglycerate kinase: pgk (MRGA423_08990).
  3-Phospho-D-glycerate <=> 3-Phosphonooxypyruvate. 3-Phospho-D-glycerate + NAD+ <=> 3-Phosphonooxypyruvate + NADH + H+ (R01513, EC 1.1.1.95). Catalysed by D-3-phosphoglycerate dehydrogenase / 2-oxoglutarate reductase: MRGA423_04525.
  L-Serine <=> Pyruvate. L-Serine <=> Pyruvate + Ammonia (R00220, EC 4.3.1.17, 4.3.1.19). Catalysed by L-serine dehydratase: MRGA423_00440; threonine dehydratase: MRGA423_09750.
  L-Serine <=> O-Phospho-L-serine. O-Phospho-L-serine + H2O <=> L-Serine + Orthophosphate (R00582, EC 3.1.3.3). Catalysed by phosphoserine phosphatase: MRGA423_18925.
  O-Phospho-L-serine <=> 3-Phosphonooxypyruvate. O-Phospho-L-serine + 2-Oxoglutarate <=> 3-Phosphonooxypyruvate + L-Glutamate (R04173, EC 2.6.1.52). Catalysed by phosphoserine aminotransferase: MRGA423_05540.
  L-Serine <=> L-Cysteine. L-Serine + Hydrogen sulfide <=> L-Cysteine + H2O (R00891, EC 4.2.1.22). Catalysed by cystathionine beta-synthase: MRGA423_06730.
  L-Serine <=> L-Cystathionine. L-Serine + L-Homocysteine <=> L-Cystathionine + H2O (R01290, EC 4.2.1.22). Catalysed by cystathionine beta-synthase: MRGA423_06730.
  L-Cystathionine <=> L-Homocysteine. L-Cystathionine + H2O <=> L-Homocysteine + Ammonia + Pyruvate (R01286, EC 4.4.1.13). Catalysed by cysteine-S-conjugate beta-lyase: MRGA423_00485, MRGA423_14245.
  L-Homocysteine <=> L-Methionine. 5-Methyltetrahydrofolate + L-Homocysteine <=> Tetrahydrofolate + L-Methionine (R00946, EC 2.1.1.13). Catalysed by 5-methyltetrahydrofolate--homocysteine methyltransferase: MRGA423_13200.
  2-(2'-Methylthio)ethylmalic acid <=> 3-(2'-Methylthio)ethylmalic acid (R08620, EC 4.2.1.170). Catalysed by 3-isopropylmalate/(R)-2-methylmalate dehydratase large subunit: MRGA423_18570.
  2-Oxo-5-methylthiopentanoic acid <=> Homomethionine. 2-Oxo-5-methylthiopentanoic acid + L-Amino acid <=> Homomethionine + 2-Oxo acid (R08622, EC 2.6.1.-). Catalysed by branched-chain amino acid aminotransferase: MRGA423_13745.
  L-Homocysteine <=> L-Methionine. 5-Methyltetrahydropteroyltri-L-glutamate + L-Homocysteine <=> Tetrahydropteroyltri-L-glutamate + L-Methionine (R04405, EC 2.1.1.14). Catalysed by 5-methyltetrahydropteroyltriglutamate--homocysteine methyltransferase: MRGA423_07075.
  L-Homocysteine <=> L-Methionine. S-Methyl-L-methionine + L-Homocysteine <=> 2 L-Methionine (R11063, EC 2.1.1.10). Catalysed by homocysteine S-methyltransferase: mmuM (MRGA423_15335).
  D-Glycerate <=> 2-Phospho-D-glycerate. D-Glycerate + ATP <=> 2-Phospho-D-glycerate + ADP (R08572, EC 2.7.1.165). Catalysed by glycerate 2-kinase: MRGA423_13715.
  2-Phospho-D-glycerate <=> Phosphoenolpyruvate. 2-Phospho-D-glycerate <=> Phosphoenolpyruvate + H2O (R00658, EC 4.2.1.11). Catalysed by enolase 1/2/3: eno (MRGA423_06370).
  2-Phospho-D-glycerate <=> 3-Phospho-D-glycerate (R01518, EC 5.4.2.11). Catalysed by 2,3-bisphosphoglycerate-dependent phosphoglycerate mutase: gpmA (MRGA423_03070).
  Ammonia <=> L-Glutamine. L-Glutamine + H2O <=> L-Glutamate + Ammonia (R00256, EC 3.5.1.2, 6.3.5.5). Catalysed by carbamoyl-phosphate synthase small subunit: MRGA423_08665; phosphoribosylformylglycinamidine synthase subunit PurQ / glutaminase: MRGA423_04950.
  L-Proline <=> (S)-1-Pyrroline-5-carboxylate. L-Proline + Quinone <=> (S)-1-Pyrroline-5-carboxylate + Hydroquinone (R01253, EC 1.5.5.2). Catalysed by proline dehydrogenase: MRGA423_07430.
  ATP + Glycerol <=> ADP + sn-Glycerol 3-phosphate (R00847, EC 2.7.1.30). Catalysed by glycerol kinase: glpK (MRGA423_23305).
  Links sn-Glycerol 3-phosphate and Glycerol. sn-Glycerol 3-phosphate + H2O <=> Glycerol + Orthophosphate (R00841, EC 3.1.3.21). Catalysed by glycerol-1-phosphatase: MRGA423_10575.
  Links 1-Acylglycerol and Glycerol. 1-Acylglycerol + H2O <=> Glycerol + Fatty acid (R01351, EC 3.1.1.23). Catalysed by acylglycerol lipase: MRGA423_01180.
  Links D-Glyceraldehyde and D-Glycerate. D-Glyceraldehyde + NAD+ + H2O <=> D-Glycerate + NADH + H+ (R01752, EC 1.2.1.3). Catalysed by aldehyde dehydrogenase (NAD+): MRGA423_00945, MRGA423_04795.
  Phosphatidate <=> CDP-diacylglycerol. CDP-diacylglycerol + H2O <=> CMP + Phosphatidate (R01797, EC 3.6.1.26). Catalysed by CDP-diacylglycerol pyrophosphatase: MRGA423_14230.
  CDP-diacylglycerol <=> Phosphatidylserine. CDP-diacylglycerol + L-Serine <=> CMP + Phosphatidylserine (R01800, EC 2.7.8.8). Catalysed by CDP-diacylglycerol---serine O-phosphatidyltransferase: MRGA423_02745.
  Phosphatidylserine <=> Phosphatidylethanolamine. Phosphatidylserine <=> Phosphatidylethanolamine + CO2 (R02055, EC 4.1.1.65). Catalysed by phosphatidylserine decarboxylase: MRGA423_02750.
  Phosphatidate <=> CDP-diacylglycerol. CTP + Phosphatidate <=> Diphosphate + CDP-diacylglycerol (R01799, EC 2.7.7.41). Catalysed by phosphatidate cytidylyltransferase: MRGA423_17855.
  Phosphatidate <=> 1-Acyl-sn-glycerol 3-phosphate. Phosphatidate + CoA <=> 1-Acyl-sn-glycerol 3-phosphate + Acyl-CoA (R02241, EC 2.3.1.51). Catalysed by 1-acyl-sn-glycerol-3-phosphate acyltransferase: MRGA423_13565.
  Phosphatidylcholine <=> 1,2-Diacyl-sn-glycerol. Phosphatidylcholine + H2O <=> 1,2-Diacyl-sn-glycerol + Choline phosphate (R01312, EC 3.1.4.3). Catalysed by phospholipase C: MRGA423_14610, MRGA423_14615, MRGA423_14620.
  1,2-Diacyl-sn-glycerol <=> Phosphatidate. ATP + 1,2-Diacyl-sn-glycerol <=> ADP + Phosphatidate (R02240, EC 2.7.1.107). Catalysed by diacylglycerol kinase (ATP): MRGA423_14015.
  Links Triacylglycerol and 1,2-Diacyl-sn-glycerol. Triacylglycerol + CoA <=> 1,2-Diacyl-sn-glycerol + Acyl-CoA (R02251, EC 2.3.1.20). Catalysed by wax synthase / diacylglycerol O-acyltransferase: MRGA423_05615, MRGA423_11045, MRGA423_15500, MRGA423_19235, MRGA423_19240, MRGA423_21925, MRGA423_23555, MRGA423_23585; diacylglycerol O-acyltransferase / trehalose O-mycolyltransferase / mycolyltransferase Ag85: MRGA423_00845, MRGA423_11765, MRGA423_24000.
  Phosphatidylethanolamine <=> 1,2-Diacyl-sn-glycerol. Phosphatidylethanolamine + H2O <=> 1,2-Diacyl-sn-glycerol + Ethanolamine phosphate (R02052, EC 3.1.4.3). Catalysed by phospholipase C: MRGA423_14610, MRGA423_14615, MRGA423_14620.

Name of this pathway: Biosynthesis of secondary metabolites - Mycobacterium tuberculosis RGTB423
KEGG pathway mti01110
